iNX1344_original (zoey-rw/soil_microbe_GEMs): Glyoxylate and dicarboxylate metabolism
Organism: an organism or community that the file does not name
16 reactions and 18 genes.

reaction | equation | compartment | EC | gene rule | PMID
Rnxatu0657 | M00305 -> M00043 + M00049 | cytosol | - | Atu0607 | - Closed in the default model.
Rnxatu0648 | M00022 + M00049 -> M00965 | cytosol | - | Atu4494 | -
Rnxatu0647 | M04239 + M00158 -> M04857 + M00049 | cytosol | - | Atu0667 and Atu0665 and Atu0666 | - Closed in the default model.
Rnxatu0649 | 2 M00027 -> M00007 + 2 M00001 | cytosol | - | Atu5491 or Atu4642 | - Closed in the default model.
Rnxatu0654 | 2 M00001 + M00066 -> M00027 + M00131 | cytosol | - | Atu4642 or Atu5491 | -
Rnxatu0660 | M00001 + M00859 -> M00009 + M00158 | cytosol | - | Atu1614 or Atu0790 | - Closed in the default model.
Rnxatu0658 | M00007 + M00158 -> M00027 + M00049 | cytosol | - | Atu0665 and Atu0666 and Atu0667 | - Closed in the default model.
GLYCLTDx | M00003 + M00158 -> M00079 + M00004 + M00049 | cytosol | - | Atu0077 or Atu5222 | - Closed in the default model.
Rnxatu0651 | M00079 + M00004 + M02045 -> M00003 + M00796 | cytosol | - | Atu3402 | -
Rnxatu0656 | M00003 + M00255 -> M00079 + M00004 + M00978 | cytosol | - | Atu5173 or Atu3159 or Atu2737 | - Closed in the default model.
Rnxatu0652 | M00079 + M00004 + M02045 -> M00003 + M00515 | cytosol | - | Atu3402 | -
Rnxatu0659 | M00079 + M00004 + M02944 -> M00003 + M02011 | cytosol | - | Atu0077 | -
Rnxatu0653 | M00007 + M00079 + M00005 + M02820 -> M00001 + M00006 + M02821 | cytosol | - | Atu0319 | - Closed in the default model.
Rnxatu0650 | M00006 + M00255 -> M00079 + M00005 + M00978 | cytosol | - | Atu2737 or Atu3159 | - Closed in the default model.
Rnxatu0655 | M00079 + M00796 -> M00011 + M00255 | cytosol | - | Atu3402 | - Closed in the default model.
GLYCLTDy | M00006 + M00158 -> M00079 + M00005 + M00049 | cytosol | - | Atu5222 or Atu3399 or Atu4048 | - Closed in the default model.